One subsystem of ModelinRefCondition_dgdg181_c (bgoli/cbmpy-dev), a genome-scale metabolic model of an organism or community that the file does not name: 34 reactions.
The model file names no subsystems; reactions are grouped by the subsystem or pathway that their identifiers have in BiGG, VMH, KEGG or MetaCyc, so a group may be only a fragment of its pathway.

reaction | equation | compartment | EC | gene rule | PMID
L-hydroxyproline reductase (NADP) | 2 H+ + NADPH + L-1-Pyrroline-3-hydroxy-5-carboxylate ⇌ NADP+ + trans-4-Hydroxy-L-proline | cytosol | 1.5.1.12, 1.5.1.2 | - | -
L-hydroxyproline reductase (NAD) | 2 H+ + NADH + L-1-Pyrroline-3-hydroxy-5-carboxylate ⇌ NAD+ + trans-4-Hydroxy-L-proline | cytosol | 1.5.1.12, 1.5.1.2 | - | -
L-Proline,2-oxoglutarate:oxygen oxidoreductase (4-hydroxylating) (ER) | O2 + L-Proline + 2-Oxoglutarate ⇌ Succinate + CO2 + trans-4-Hydroxy-L-proline | cytosol | 1.14.11, 1.14.11.2 | - | -
Carbamate kinase | ATP + CO2 + Ammonium → ADP + 2 H+ + Carbamoyl phosphate | cytosol | - | - | -
ornithine carbamoyltransferase | Carbamoyl phosphate + Ornithine ⇌ H+ + Phosphate + L-Citrulline | cytosol | 2.1.3.3 | - | -
argininosuccinate synthase | ATP + L-Aspartate + L-Citrulline → H+ + Diphosphate + AMP + N(omega)-(L-Arginino)succinate | cytosol | 6.3.4.5 | - | -
argininosuccinate lyase | N(omega)-(L-Arginino)succinate ⇌ Fumarate + L-Arginine | cytosol | 4.3.2.1 | - | -
arginine decarboxylase | H+ + L-Arginine → CO2 + Agmatine | cytosol | 4.1.1.19 | - | -
agmatinase | H2O + Agmatine → Putrescine + Urea | cytosol | 3.5.3.11 | - | -
spermidine synthase | Putrescine + S-Adenosylmethioninamine → H+ + 5-Methylthioadenosine + Spermidine | cytosol | 2.5.1.16 | - | -
5'-methylthioadenosine phosphorylase | Phosphate + 5-Methylthioadenosine → Adenine + 5-Methylthio-5-deoxy-D-ribose 1-phosphate | cytosol | 2.4.2.28 | - | -
5-methylthioribose-1-phosphate isomerase | 5-Methylthio-5-deoxy-D-ribose 1-phosphate → 5-Methylthio-5-deoxy-D-ribulose 1-phosphate | cytosol | 5.3.1.23 | - | -
amidase | H2O + 4-Guanidinobutanamide → Ammonium + 4-Guanidinobutanoate | cytosol | 3.5.1.4 | - | -
4 Guanidinobutanoate | 4-Guanidinobutanal + NAD+ + H2O ⇌ 4-Guanidinobutanoate + NADH + H+ | cytosol | 1.2.1.54 | - | -
4-Guanidinobutanoate amidinohydrolase | 4-Guanidinobutanoate + H2O → 4-Aminobutanoate + Urea | cytosol | 3.5.3.7 | - | -
4-aminobutyrate transaminase | 4-Aminobutanoate + 2-Oxoglutarate → L-Glutamate + Succinic semialdehyde | cytosol | 2.6.1.19 | - | -
N-acetylglutamate synthase | Acetyl-CoA + L-Glutamate → H+ + N-Acetyl-L-glutamate + CoA | cytosol | 2.3.1.1 | - | -
acetylglutamate kinase | ATP + N-Acetyl-L-glutamate → ADP + N-Acetyl-L-glutamyl 5-phosphate | cytosol | 2.7.2.8 | - | -
N-acetyl-g-glutamyl-phosphate reductase | NADP+ + Phosphate + N-Acetyl-L-glutamate 5-semialdehyde ⇌ H+ + NADPH + N-Acetyl-L-glutamyl 5-phosphate | cytosol | 1.2.1.38 | - | -
acetylornithine transaminase | N2-Acetyl-L-ornithine + 2-Oxoglutarate ⇌ L-Glutamate + N-Acetyl-L-glutamate 5-semialdehyde | cytosol | 2.6.1.11 | - | -
glutamate 5-kinase | ATP + L-Glutamate → ADP + L-Glutamate 5-phosphate | cytosol | 2.7.2.11 | - | -
glutamate-5-semialdehyde dehydrogenase | H+ + NADPH + L-Glutamate 5-phosphate → NADP+ + Phosphate + L-Glutamate 5-semialdehyde | cytosol | 1.2.1.41 | - | -
L-glutamate 5-semialdehyde dehydratase (spontaneous) | L-Glutamate 5-semialdehyde → H+ + H2O + 1-Pyrroline-5-carboxylate | cytosol | - | - | -
pyrroline-5-carboxylate reductase(nadph) | 2 H+ + NADPH + 1-Pyrroline-5-carboxylate → NADP+ + L-Proline | cytosol | 1.5.1.2 | - | -
Proline dehydrogenase | FAD [cytosol] + L-Proline [cytosol] → H+ [cytosol] + FADH2 [extracellular space] + 1-Pyrroline-5-carboxylate [cytosol] | several | 1.5.-.-, 1.5.99.8 | - | -
1-pyrroline-5-carboxylate dehydrogenase | NAD+ + 2 H2O + 1-Pyrroline-5-carboxylate → H+ + NADH + L-Glutamate | cytosol | 1.2.1.88, 1.5.1.12 | - | -
pyrroline-5-carboxylate reductase(nadh) | 2 H+ + NADH + 1-Pyrroline-5-carboxylate → NAD+ + L-Proline | cytosol | 1.5.1.2, 1.5.99.8 | - | -
N4-Acetylaminobutanal_NAD+ oxidoreductase | NAD+ + H2O + N4-Acetylaminobutanal → 2 H+ + NADH + 4-Acetamidobutanoate | cytosol | 1.2.1.3 | - | -
ornithine transaminase | 2-Oxoglutarate + Ornithine → L-Glutamate + L-Glutamate 5-semialdehyde | cytosol | 2.6.1.13 | - | -
Aminobutyraldehyde dehydrogenase | NAD+ + H2O + 4-Aminobutanal → 2 H+ + NADH + 4-Aminobutanoate | cytosol | 1.2.1.-, 1.2.1.19, 1.2.1.3 | - | -
adenosylmethionine decarboxylase | H+ + S-Adenosyl-L-methionine → CO2 + S-Adenosylmethioninamine | cytosol | 4.1.1.50 | - | -
carbamoyl-phosphate synthase (glutamine-hydrolysing) | 2 ATP + H2O + Bicarbonate + L-Glutamine → 2 ADP + 2 H+ + Phosphate + L-Glutamate + Carbamoyl phosphate | cytosol | 6.3.5.5 | - | -
L-1-pyrroline-3-hydroxy-5-carboxylate dehydrogenase | NAD+ + 2 H2O + L-1-Pyrroline-3-hydroxy-5-carboxylate → H+ + NADH + L-erythro-4-Hydroxyglutamate | cytosol | 1.2.1.88, 1.5.1, 1.5.1.12 | - | -
L-erythro-4-Hydroxyglutamate_2-oxoglutarate aminotransferase | 2-Oxoglutarate + L-erythro-4-Hydroxyglutamate → L-Glutamate + 4-Hydroxy-2-oxoglutarate | cytosol | 2.6.1.23 | - | -

Subsystem: Arginine and proline metabolism